urea degradation I in an organism or community that the file does not name
Subsystem of IAI1 (PaulineGHG/aucomana), a genome-scale metabolic model of an organism or community that the file does not name. It holds 3 reactions and 2 genes.

1. Urea carboxylase
   ATP + urea + CO2 + H2O → urea-1-carboxylate + 2 H+ + ADP + phosphate  (cytosol)
   Genes: ECIAI1_0686

2. RXN-20065
   urea-1-carboxylate + H2O → 2 carbamate + H+  (cytosol)
   Genes: (ECIAI1_0686) or (ECIAI1_0685)

3. cyanase
   carbamate + 2 H+ → CO2 + ammonium  (cytosol)